D-Glutamine and D-glutamate metabolism in Lactiplantibacillus plantarum
Subsystem of Lactobacillus plantarum strain DSM 2601 (Tjmoutinho/Lactobacillus), a genome-scale metabolic model of Lactiplantibacillus plantarum. It holds 3 reactions and 3 genes.
The model file names no subsystems; reactions are grouped by the subsystem or pathway that their identifiers have in BiGG, VMH, KEGG or MetaCyc, so a group may be only a fragment of its pathway.

- L-Glutamate ⇌ D-Glutamate in the cytosol. glutamate racemase (EC 5.1.1.3), encoded by 1590_._345_._peg_._1096 or 1590_._345_._peg_._802.
- ATP + D-Glutamate + UDP-N-acetylmuramoyl-L-alanine → ADP + Phosphate + H+ + UDP-N-acetylmuramoyl-L-alanyl-D-glutamate in the cytosol. UDP-N-acetylmuramoyl-L-alanine:D-glutamate ligase(ADP-forming) (EC 6.3.2.9), encoded by 1590_._345_._peg_._812.
- ATP + L-Alanine + UDP-MurNAc → ADP + Phosphate + H+ + UDP-N-acetylmuramoyl-L-alanine in the cytosol. UDP-N-acetylmuramate:L-alanine ligase (ADP-forming) (EC 6.3.2.8), no gene assigned.

Genes: 1590_._345_._peg_._812, 1590_._345_._peg_._1096, 1590_._345_._peg_._802